A KEGG organism pathway
Organism: Serratia sp. HRI (Prokaryotes > Bacteria > Enterobacteria > Serratia)
The steps and any description are KEGG's general ones. This genome's genes are matched to them by orthology.
Only part of this genome's gene assignments is listed here.

[Reaction sequence 1]
Step 1: Phenylacetic acid => Phenylacetyl-CoA. ATP + Phenylacetic acid + CoA <=> AMP + Diphosphate + Phenylacetyl-CoA (R02539, EC 6.2.1.30). Catalysed by phenylacetate-CoA ligase: paaF (GF111_22465).
Step 2: Phenylacetyl-CoA => 2-(1,2-Epoxy-1,2-dihydrophenyl)acetyl-CoA. Phenylacetyl-CoA + Oxygen + NADPH + H+ <=> 2-(1,2-Epoxy-1,2-dihydrophenyl)acetyl-CoA + H2O + NADP+ (R09838, EC 1.14.13.149). Catalysed by ring-1,2-phenylacetyl-CoA epoxidase subunit PaaA: paaA (GF111_22515); ring-1,2-phenylacetyl-CoA epoxidase subunit PaaB: paaB (GF111_22510); ring-1,2-phenylacetyl-CoA epoxidase subunit PaaC: paaC (GF111_22505); ring-1,2-phenylacetyl-CoA epoxidase subunit PaaD: paaJ (GF111_22500); ring-1,2-phenylacetyl-CoA epoxidase subunit PaaE: paaK (GF111_22495).
Step 3: 2-(1,2-Epoxy-1,2-dihydrophenyl)acetyl-CoA <=> 2-Oxepin-2(3H)-ylideneacetyl-CoA (R09837, EC 5.3.3.18). Catalysed by 2-(1,2-epoxy-1,2-dihydrophenyl)acetyl-CoA isomerase: paaG (GF111_22485).
Step 4: 2-Oxepin-2(3H)-ylideneacetyl-CoA => 3-Oxo-5,6-dehydrosuberyl-CoA semialdehyde. 2-Oxepin-2(3H)-ylideneacetyl-CoA + H2O <=> 3-Oxo-5,6-dehydrosuberyl-CoA semialdehyde (R09836, EC 3.3.2.12). Catalysed by oxepin-CoA hydrolase / 3-oxo-5,6-dehydrosuberyl-CoA semialdehyde dehydrogenase: paaZ (GF111_22520).
Step 5: 3-Oxo-5,6-dehydrosuberyl-CoA semialdehyde => 3-Oxo-5,6-dehydrosuberyl-CoA. 3-Oxo-5,6-dehydrosuberyl-CoA semialdehyde + NADP+ + H2O <=> 3-Oxo-5,6-dehydrosuberyl-CoA + NADPH + H+ (R09820, EC 1.2.1.91). Catalysed by oxepin-CoA hydrolase / 3-oxo-5,6-dehydrosuberyl-CoA semialdehyde dehydrogenase: paaZ.
Step 6: 3-Oxo-5,6-dehydrosuberyl-CoA => 5-Carboxy-2-pentenoyl-CoA. 3-Oxo-5,6-dehydrosuberyl-CoA + CoA <=> 5-Carboxy-2-pentenoyl-CoA + Acetyl-CoA (R09839, EC 2.3.1.223). Catalysed by 3-oxo-5,6-didehydrosuberyl-CoA/3-oxoadipyl-CoA thiolase: pcaF (GF111_22470); 2-(1,2-epoxy-1,2-dihydrophenyl)acetyl-CoA isomerase: paaG.
Step 7: 5-Carboxy-2-pentenoyl-CoA => (3S)-3-Hydroxyadipyl-CoA. 5-Carboxy-2-pentenoyl-CoA + H2O <=> (3S)-3-Hydroxyadipyl-CoA (R06942, EC 4.2.1.17). Catalysed by enoyl-CoA hydratase: GF111_22490.
Step 8: (3S)-3-Hydroxyadipyl-CoA => 3-Oxoadipyl-CoA. (3S)-3-Hydroxyadipyl-CoA + NAD+ <=> 3-Oxoadipyl-CoA + NADH + H+ (R06941, EC 1.1.1.157). Catalysed by 3-hydroxybutyryl-CoA dehydrogenase: GF111_03425, GF111_10145, GF111_22480.
Step 9: 3-Oxoadipyl-CoA => Succinyl-CoA. Succinyl-CoA + Acetyl-CoA <=> CoA + 3-Oxoadipyl-CoA (R00829, EC 2.3.1.174). Catalysed by 3-oxo-5,6-didehydrosuberyl-CoA/3-oxoadipyl-CoA thiolase: pcaF.

[Further reactions]
trans-Cinnamate => cis-3-(3-Carboxyethenyl)-3,5-cyclohexadiene-1,2-diol. trans-Cinnamate + Oxygen + NADH + H+ <=> cis-3-(3-Carboxyethenyl)-3,5-cyclohexadiene-1,2-diol + NAD+ (R06783, EC 1.14.12.19). Catalysed by 3-phenylpropionate/trans-cinnamate dioxygenase ferredoxin reductase component: GF111_17015.
Phenylpropanoate => cis-3-(Carboxy-ethyl)-3,5-cyclo-hexadiene-1,2-diol. Phenylpropanoate + Oxygen + NADH + H+ <=> cis-3-(Carboxy-ethyl)-3,5-cyclo-hexadiene-1,2-diol + NAD+ (R06782, EC 1.14.12.19). Catalysed by 3-phenylpropionate/trans-cinnamate dioxygenase ferredoxin reductase component: GF111_17015.
Phenylacetyl-CoA => Phenylacetic acid. Phenylacetyl-CoA + H2O <=> Phenylacetic acid + CoA (R09840, EC 3.1.2.-). Catalysed by acyl-CoA thioesterase: paaI (GF111_22475).
Phenyllactate <=> Phenylpyruvate. Phenyllactate + NAD+ <=> Phenylpyruvate + NADH + H+ (R01370, EC 1.1.1.237). Catalysed by hydroxycarboxylate dehydrogenase B: GF111_02215.
Phenylpyruvate <=> L-Phenylalanine. L-Phenylalanine + 2-Oxoglutarate <=> Phenylpyruvate + L-Glutamate (R00694, EC 2.6.1.1, 2.6.1.57, 2.6.1.9). Catalysed by aspartate aminotransferase: GF111_03770; histidinol-phosphate aminotransferase: hisC (GF111_04480); aromatic-amino-acid transaminase: GF111_15255, GF111_22435.
D-Phenylalanine => Phenylpyruvate. D-Phenylalanine + H2O + Quinone <=> Phenylpyruvate + Ammonia + Hydroquinone (R01374, EC 1.4.5.1). Catalysed by D-amino-acid dehydrogenase: GF111_24485.
Phenylacetaldehyde <=> Phenylacetic acid. Phenylacetaldehyde + NAD+ + H2O <=> Phenylacetic acid + NADH + H+ (R02536, EC 1.2.1.39). Catalysed by phenylacetaldehyde dehydrogenase: GF111_08285.
L-Phenylalanine => N-Acetyl-L-phenylalanine. Acetyl-CoA + L-Phenylalanine <=> CoA + N-Acetyl-L-phenylalanine (R00693, EC 2.3.1.53). Catalysed by L-phenylalanine/L-methionine N-acetyltransferase: GF111_14130.
L-Phenylalanine => 2-Phenylacetamide. L-Phenylalanine + Oxygen <=> 2-Phenylacetamide + CO2 (R00698, EC 1.11.1.21). Catalysed by catalase-peroxidase: katG (GF111_21710).
Phenyllactate <=> Phenylpyruvate. Phenyllactate + NADP+ <=> Phenylpyruvate + NADPH + H+ (R01371, EC 1.1.1.237). Catalysed by hydroxycarboxylate dehydrogenase B: GF111_02215.

Name of this pathway: Phenylalanine metabolism - Serratia sp. HRI
KEGG pathway serh00360
Class: Metabolism > Amino acid metabolism

[Modules complete in this genome]
Phenylacetate degradation, phenylaxetate => acetyl-CoA/succinyl-CoA (M00878)
